De Novo Triacylglycerol Biosynthesis TG(16:0/20:4(8Z,11Z,14Z,17Z)/22:1(13Z)) (SMP0089422, PW090442)

Organism: Rattus norvegicus
Category: Metabolic

Summary
A triglyceride (TG, triacylglycerol, TAG, or triacylglyceride) is an ester derived from glycerol and three fatty acids. Triglycerides are the main constituents of body fat in humans and other animals, as well as vegetable fat. They are also present in the blood to enable the bidirectional transference of adipose fat and blood glucose from the liver, and are a major component of human skin oils (Wikipedia). De novo biosynthesis of triglycerides is also known as the phosphatidic acid pathway, and it is mainly associated with the liver and adipose tissue. All membrane-localized enzymes are coloured dark green in the image. First, dihydroxyacetone phosphate (or glycerone phosphate) from glycolysis is used by the cytosolic enzyme glycerol-3-phosphate dehydrogenase [NAD(+)] to synthesize sn-glycerol 3-phosphate. Second, the mitochondrial outer membrane enzyme glycerol-3-phosphate acyltransferase esterifies an acyl-group to the sn-1 position of sn-glycerol 3-phosphate to form 1-acyl-sn-glycerol 3-phosphate (lysophosphatidic acid or LPA). The next three steps are localized to the endoplasmic reticulum membrane. The enzyme 1-acyl-sn-glycerol-3-phosphate acyltransferase converts LPA into phosphatidic acid (1,2-diacyl-sn-glycerol 3-phosphate) by esterifying an acyl-group to the sn-2 position of the glycerol backbone. Next, magnesium-dependent phosphatidate phosphatase catalyzes the conversion of phosphatidic acid into diacylglycerol. Last, the enzyme diacylglycerol O-acyltransferase synthesizes triacylglycerol from diacylglycerol and a fatty acyl-CoA.

Proteins
Glycerol-3-phosphate dehydrogenase [NAD(+)] (Gpd1l, D3ZAP9); Glycerol-3-phosphate acyltransferase 2, mitochondrial (Gpat2, D3ZI76); 1-acylglycerol-3-phosphate O-acyltransferase 1; Lipin 2; Diacylglycerol O-acyltransferase 1 (Dgat1, Q9ERM3)

Metabolites
Coenzyme A; DG(16:0/20:4(8Z,11Z,14Z,17Z)/0:0); Dihydroxyacetone phosphate; Eicosatetraenoyl-CoA; Erucoyl-CoA; Glycerol 3-phosphate; Hydrogen Ion; LPA(16:0/0:0); NAD; NADH; PA(16:0/20:4(8Z,11Z,14Z,17Z)); Palmityl-CoA; Phosphate; TG(16:0/20:4(8Z,11Z,14Z,17Z)/22:1(13Z)); Water

Reactions and transport
1. NADH + Dihydroxyacetone phosphate + Hydrogen Ion => NAD + Glycerol 3-phosphate; catalyst: Glycerol-3-phosphate dehydrogenase [NAD(+)], cytoplasmic (Gpd1l)
2. Palmityl-CoA + Glycerol 3-phosphate => Coenzyme A + LPA(16:0/0:0); catalyst: Glycerol-3-phosphate acyltransferase 2, mitochondrial (Gpat2)
3. Transport: LPA(16:0/0:0) [Mitochondrial Outer Membrane] => LPA(16:0/0:0) [Endoplasmic Reticulum Membrane]
4. LPA(16:0/0:0) + Eicosatetraenoyl-CoA => Coenzyme A + PA(16:0/20:4(8Z,11Z,14Z,17Z)); catalyst: 1-acylglycerol-3-phosphate O-acyltransferase 1
5. Water + PA(16:0/20:4(8Z,11Z,14Z,17Z)) => DG(16:0/20:4(8Z,11Z,14Z,17Z)/0:0) + Phosphate; catalyst: Lipin 2
6. DG(16:0/20:4(8Z,11Z,14Z,17Z)/0:0) + Erucoyl-CoA => Coenzyme A + TG(16:0/20:4(8Z,11Z,14Z,17Z)/22:1(13Z)); catalyst: Diacylglycerol O-acyltransferase (Dgat1)

Linked pathways
Glycolysis via Dihydroxyacetone phosphate